2702.463 (emmamglass/bacterialvaginosis_interactions), a genome-scale metabolic model of Gardnerella vaginalis: subsystems with one or two reactions
The model file names no subsystems; reactions are grouped by the subsystem or pathway that their identifiers have in BiGG, VMH, KEGG or MetaCyc, so a group may be only a fragment of its pathway.
The model names genes by KEGG entries, such as lagg:B0E33_10030. These are probably homologs, not this organism's own genes.

Styrene degradation
- Acrylamide + H2O => NH3 + Acrylate in the cytosol. Acrylamidase (EC 3.5.1.4), encoded by lagg:B0E33_10030.

Tryptophan metabolism
- Indole-3-acetamide + H2O => Indoleacetate + NH3 in the cytosol. Indole Acetamide Hydrolase (EC 3.5.1.4), encoded by lagg:B0E33_10030.
- Serotonin + Acetyl-CoA => N-Acetylserotonin + CoA + H+ in the cytosol. Acetyl-CoA:aralkylamine N-acetyltransferase (EC 2.3.1.87), encoded by sff:FOB90_08355.

Citrate cycle (TCA cycle)
- L-Malate <=> Fumarate + H2O in the cytosol. Fumarate Hydratase (EC 4.2.1.2), encoded by ccv:CCV52592_0433.
- Succinate + Q <=> QH2 + Fumarate in the cytosol. Complex_II (EC 1.3.5.1), encoded by gvh:HMPREF9231_0611 or gvg:HMPREF0421_20564.

superpathway of seleno-compound metabolism
- Selenide + O-Acetyl-L-serine <=> Selenocysteine + Acetate in the cytosol. O3-Acetyl-L-serine acetate-lyase (adding hydrogen sulfide) (EC 2.5.1.47), encoded by gvh:HMPREF9231_0553 or pfla:Pflav_073950.

enterobacterial common antigen biosynthesis
- UDP-N-acetylglucosamine + Undecaprenylphosphate <=> UMP + Undecaprenyl diphospho N-acetyl-glucosamine in the cytosol. Udp-N-Acetyl-D-Glucosamine:Undecaprenyl-Phosphate N-Acetyl-D-Glucosamine Phosphotransferase (EC 2.7.8.33), encoded by gvg:HMPREF0421_20944.

Inositol phosphate metabolism
- Inositol 1-phosphate + H2O => L-Inositol + Phosphate in the cytosol. 1D-myo-Inositol 1-phosphate phosphohydrolase (EC 3.1.3.25), encoded by gvg:HMPREF0421_20796.
- Inositol 4-phosphate + H2O => Phosphate + L-Inositol in the cytosol. 1D-myo-Inositol 4-phosphate phosphohydrolase (EC 3.1.3.25), encoded by gvg:HMPREF0421_20796.

D-Alanine metabolism
- L-Alanine <=> D-Alanine in the cytosol. ALAR (EC 5.1.1.1), encoded by rrs:RoseRS_2559 or coa:DR71_1499 or gvg:HMPREF0421_20911 or ain:Acin_1813.
- ATP + 2 D-Alanine => ADP + Phosphate + H+ + Ala-Ala in the cytosol. ALAALAr (EC 6.3.2.4), encoded by gvh:HMPREF9231_1243.

Biosynthesis of ansamycins
- ribose-5-phosphate + Aminofructose 6-phosphate <=> Iminoerythrose 4-phosphate + Sedoheptulose7-phosphate in the cytosol. 1-deoxy-1-imino-D-erythrose 4-phosphate synthase (EC 2.2.1.1), encoded by gva:HMPREF0424_0902 or apv:Apar_0129.

Fatty Acid Degradation
- 2 Acetyl-CoA <=> Acetoacetyl-CoA + CoA in the cytosol. Acetyl-Coa C-Acyltransferase, Putative / 3-Ketoacyl-Coa Thiolase, Putative (EC 2.3.1.9), encoded by gvg:HMPREF0421_21107.
- 1-Alcohol + NAD <=> RCHO + NADH + H+ in the cytosol. primary_alcohol:NAD+ oxidoreductase (EC 1.1.1.1, 1.1.1.71), encoded by gvg:HMPREF0421_21285 or gvg:HMPREF0421_20841.

Fatty acid elongation
- Butyryl-CoA + Acetyl-CoA <=> 3-Oxohexanoyl-CoA + CoA in the cytosol. Acetyl-Coa C-Acyltransferase, Putative / 3-Ketoacyl-Coa Thiolase, Putative (EC 2.3.1.16, 2.3.1.9), encoded by gvg:HMPREF0421_21107.
- H2O + Palmitoyl-CoA => CoA + H+ + Palmitate in the cytosol. Palmitoyl-Coa Deacylase (EC 3.1.2.2, 3.1.2.22), encoded by sper:EW093_07135.

Chlorocyclohexane and chlorobenzene degradation
- Chloroacetic acid + H2O <=> Cl- + Glycolate + H+ in the cytosol. Chloroacetic acid halidohydrolase (EC 3.8.1.2, 3.8.1.3), encoded by gvg:HMPREF0421_20683.

Glutathione metabolism
- R-S-Cysteinylglycine + H2O <=> Glycine + R-S-Alanine in the cytosol. Cytosol Aminopeptidase (EC 3.4.11.1, 3.4.11.2, 3.4.11.23), encoded by gvg:HMPREF0421_21190.
- Cys-Gly + H2O <=> Glycine + L-Cysteine in the cytosol. L-cysteinylglycine dipeptidase (EC 3.4.11.1, 3.4.11.2, 3.4.11.23), encoded by gvg:HMPREF0421_21190.

Ascorbate and aldarate metabolism
- L-Ascorbate + Protein N-pros-phosphohistidine <=> L-Ascorbate 6-phosphate + Protein histidine in the cytosol. rxn07486 (EC 2.7.1.69), encoded by gvh:HMPREF9231_0676.

Steroid hormone biosynthesis
- Estrone 3-sulfate + H2O => Estrone + Sulfate + H+ in the cytosol. Estrone 3-sulfate sulfohydrolase (EC 3.1.6.1, 3.1.6.2), encoded by vir:X953_15095.

Limonene and pinene degradation
- (4S,7R)-4-Isopropenyl-7-methyl-2-oxo-oxepanone + H2O => (3S)-6-Hydroxy-3-isopropenyl-heptanoate + H+ in the cytosol. 4-isopropenyl-7-methyloxepan-2-one lactonohydrolase (EC 3.1.1.83), encoded by lmoi:VV02_08280.

Caprolactam degradation
- 2-Oxepanone + H2O => 6-Hydroxyhexanoate + H+ in the cytosol. epsilon-Caprolactone lactonohydrolase (EC 3.1.1.-, 3.1.1.17), encoded by lmoi:VV02_08280.

molybdenum cofactor biosynthesis
- Molybdopterin + ATP <=> 5'-O-{[({[(5aR,8R,9aR)-2-amino-4-oxo-6-sulfanyl-7-sulfido-3,5,5a,8,9a,10-hexahydro-4H-pyrano[3,2-g]pteridin-8-yl]methoxy}phosphinato)oxy]phosphinato}adenosine + PPi in the cytosol. ATP:molybdopterin adenylyltransferase (EC 2.7.7.75), encoded by bbay:A4V04_07180.
- Molybdate + H+ + 5'-O-{[({[(5aR,8R,9aR)-2-amino-4-oxo-6-sulfanyl-7-sulfido-3,5,5a,8,9a,10-hexahydro-4H-pyrano[3,2-g]pteridin-8-yl]methoxy}phosphinato)oxy]phosphinato}adenosine <=> Mo-molybdopterin + H2O + AMP in the cytosol. Adenylyl-Molybdopterin:Molybdate Molybdate Transferase (Amp-Forming) (EC 2.10.1.1), encoded by aai:AARI_04680 or iva:Isova_2221.

Glycosphingolipid biosynthesis - ganglio series
- GM2 + H2O <=> N-Acetyl-beta-D-galactosamine + GM3 in the cytosol. N-Acetyl-D-galactosaminyl-(N-acetylneuraminyl)-D-galactosyl-D- glucosylceramide N-acetylhexosaminohydrolase (EC 3.2.1.52), encoded by acel:acsn021_26320 or vig:BKP57_05100 or gdj:Gdia_1396 or air:NCTC12972_01135.

lactose degradation II
- 3-Ketolactose + H2O <=> 3-Keto-beta-D-galactose + beta-D-Glucose in the cytosol. 3-Ketolactose Hydrolase (EC 3.2.1.23), encoded by lrs:PX52LOC_03356 or bbp:BBPR_0482 or alus:STSP2_02529 or gvh:HMPREF9231_1385.

Biotin metabolism
- BIOT + ATP => Biotinyl-5-AMP + PPi in the cytosol. Biotin:CoA ligase (AMP-forming) (EC 6.2.1.11, 6.3.4.10, 6.3.4.11), encoded by dga:DEGR_01000 or gvh:HMPREF9231_1192.
- Apo-[carboxylase] + Biotinyl-5-AMP <=> AMP + 2 H+ + Holo-[carboxylase] in the cytosol. Biotinyl-5'-AMP:apo-[carboxylase] ligase (AMP-forming) (EC 6.3.4.10, 6.3.4.11, 6.3.4.15), encoded by dga:DEGR_01000 or gvh:HMPREF9231_1192.

ribose phosphorylation
- Ribose <=> beta-D-Ribofuranose in the cytosol. D-Ribose Pyranase (EC 5.-.-.-, 5.4.99.-, 5.4.99.62), encoded by gvg:HMPREF0421_20201.

phenazine-1-carboxylate biosynthesis
- L-Glutamine + Chorismate <=> 2-amino-2-deoxyisochorismic acid + L-Glutamate in the cytosol. (2S)-2-Amino-4-Deoxychorismate:L-Glutamate Aminotransferase (EC 2.6.1.86), encoded by mste:MSTE_00260.

glycerol degradation V
- Glycerone + Phosphoenolpyruvate => Pyruvate + Glycerone-phosphate in the cytosol. Phosphoenolpyruvate:glycerone phosphotransferase (EC 2.7.1.121), encoded by labt:FIU93_29430.

Synthesis and degradation of ketone bodies
- H2O + Acetyl-CoA + Acetoacetyl-CoA => HMG-CoA + CoA + H+ in the cytosol. Hydroxymethylglutaryl Coa Synthase, Mitochondrial (EC 2.3.3.10, 4.1.3.5), encoded by gvg:HMPREF0421_21109.

Aminoacyl-tRNA biosynthesis
- Glu-tRNA(Gln) + H2O + ATP + L-Glutamine <=> Gln-tRNA(Gln) + ADP + Phosphate + L-Glutamate + H+ in the cytosol. Glu-Trna(Gln):L-Glutamine Amido-Ligase(Adp-Forming) (EC 6.3.5.7), encoded by nac:AQV86_03005 or gvg:HMPREF0421_20063.
- Asn-tRNA(Asn) + ADP + Phosphate + L-Glutamate + 2 H+ <=> Asp-tRNA(Asn) + H2O + ATP + L-Glutamine in the cytosol. Asp-tRNA(Asn):L-glutamine amido-ligase (ADP-forming) (EC 6.3.5.6), encoded by nac:AQV86_03005 or gvg:HMPREF0421_20063.

S-methyl-5'-thioadenosine degradation III
- H2O + H+ + 5-Methylthioadenosine <=> 5'-Deoxy-5'-methylthioinosine + NH3 in the cytosol. S-Methyl-5'-Thioadenosine Amidohydrolase (EC 3.5.4.31), encoded by ddl:Desdi_2652.

Naphthalene degradation
- (2-Naphthyl)methanol + NAD <=> 2-Naphthaldehyde + NADH + H+ in the cytosol. Alcohol:Nad+ Oxidoreductase (EC 1.1.1.1), encoded by gvg:HMPREF0421_21285 or gvg:HMPREF0421_20841.
- 1-Naphthalenemethanol + NAD <=> 1-Naphthaldehyde + NADH + H+ in the cytosol. 1-Hydroxymethylnaphthalene:Nad+ Oxidoreductase (EC 1.1.1.1), encoded by gvg:HMPREF0421_21285 or gvg:HMPREF0421_20841.

Butanoate metabolism
- Butanal + NAD + CoA <=> NADH + H+ + Butyryl-CoA in the cytosol. butanal dehydrogenase (EC 1.2.1.10, 1.2.1.57, 1.2.1.87), encoded by gvg:HMPREF0421_21285.
- 4-Oxobutanoate + NADH + H+ <=> 4-Hydroxybutanoate + NAD in the cytosol. 4-Hydroxybutanoate:NAD+ oxidoreductase (EC 1.1.1.61, 1.2.1.16), encoded by gvg:HMPREF0421_21009.

cyanate degradation
- H+ + H2CO3 <=> H2O + CO2 in the cytosol. Carbonic acid hydro-lyase (EC 4.2.1.1), encoded by gvh:HMPREF9231_0030.

Sulfur metabolism
- Alkanesulfonate + FMNH2 + O2 <=> H2O + FMN + Sulfite + RCHO in the cytosol. alkanesulfonate, reduced-FMN:oxygen oxidoreductase (EC 1.14.14.5), encoded by pam:PANA_1376.
- 5 H2O + 8 Cytochrome c3+ + H2S2O3 <=> 2 Sulfate + 11 H+ + 8 Cytochrome c2+ in the cytosol. rxn40040_c, no gene assigned.

Methane metabolism
- CO2 + 3 H+ + Reducedferredoxin <=> CO + H2O + Oxidizedferredoxin in the cytosol. carbon-monoxide,water:ferredoxin oxidoreductase (EC 1.2.7.4), encoded by cthm:CFE_0172.
- Glycerone-phosphate + Glyceraldehyde3-phosphate <=> D-fructose-1,6-bisphosphate in the cytosol. Fructose-Bisphosphate Aldolase, Putative (EC 4.1.2.13), encoded by gvg:HMPREF0421_20056.

Butirosin and neomycin biosynthesis
- NADPH + FMN + H+ <=> NADP + FMNH2 in the cytosol. FMN reductase (EC 1.5.1.-, 1.5.1.29, 1.5.1.38), encoded by gvg:HMPREF0421_20229.

Histidine metabolism
- imidazole acetol-phosphate + L-Glutamate <=> L-histidinol-phosphate + 2-Oxoglutarate in the cytosol. 5-Amino-2-oxopentanoate:2-oxoglutarate aminotransferase (EC 2.6.1.9), encoded by gvh:HMPREF9231_0222.

Cyanoamino acid metabolism
- H2O + (R)-Prunasin <=> Mandelonitrile + ALPHA-D-GLUCOSE in the cytosol. (R)-Prunasin beta-D-glucohydrolase (EC 3.2.1.118), encoded by noa:BKM31_32915.
- (R)-Prunasin + ALPHA-D-GLUCOSE <=> (R)-Amygdalin + H2O in the cytosol. amygdalin beta-glucosidase (EC 3.2.1.117), encoded by noa:BKM31_32915.

Phenylpropanoid biosynthesis
- beta-D-Glucosyl-2-coumarinate + H2O <=> 2-Coumarinate + beta-D-Glucose in the cytosol. Beta-D-Glucosyl-2-Coumarinate Glucohydrolase (EC 3.2.1.21), encoded by noa:BKM31_32915.

Retinol metabolism
- Retinol + NAD <=> Retinal + NADH + H+ in the cytosol. Retinol Dehydrogenase (EC 1.1.1.1, 1.1.1.105), encoded by gvg:HMPREF0421_20841.

hypotaurine degradation
- Hypotaurine + Pyruvate <=> 2-sulfinoacetaldehyde + L-Alanine in the cytosol. rxn42436_c (EC 2.6.1.77), no gene assigned.
- 2-sulfinoacetaldehyde + H2O <=> Acetaldehyde + Sulfite in the cytosol. rxn44232_c, no gene assigned.

assimilatory sulfate reduction II
- 6 Oxidized-ferredoxins + 3 H2O + H2S <=> 6 Reduced-ferredoxins + 6 H+ + Sulfite in the cytosol. SULFITE-REDUCTASE-FERREDOXIN-RXN (EC 1.8.7.1), no gene assigned.

Carotenoid biosynthesis
- 3 FADH2 + 4,4'-Diaponeurosporene => Dehydrosqualene + 3 FAD in the cytosol. 4,4'-Diapophytoene:Fad Oxidoreductase (EC 1.3.8.o), no gene assigned.
- Dehydrosqualene => 4,4'-Diaponeurosporene + 6 H+ in the cytosol. 4,4'-Diapophytoene:Fad Oxidoreductase (EC 1.3.8.2), no gene assigned.

beta-Alanine metabolism
- 3-Oxopropanoate + L-Alanine <=> beta-Alanine + Pyruvate in the cytosol. L-Alanine:3-oxopropanoate aminotransferase (EC 2.6.1.18), no gene assigned.

adenine salvage
- H2O + H+ + Adenine <=> NH3 + HYXN in the cytosol. Adenine Deaminase (EC 3.5.4.2), no gene assigned.

pyoverdine I biosynthesis
- 2 N5-formyl-N5-hydroxy-L-ornithine + L-2,4-Diaminobutyrate + L-Glutamate + L-Lysine + L-Arginine + 2 L-Serine + L-Tyrosine + 2 L-Threonine <=> ferribactin + 12 H2O in the cytosol. RXN-11126, no gene assigned.
- 11 ATP + L-Glutamate + L-Lysine + L-Arginine + 2 L-Serine + L-Tyrosine + 2 L-Threonine + L-2,4-Diaminobutyrate + 2 N5-formyl-N5-hydroxy-L-ornithine <=> H2O + 11 PPi + 11 AMP + 22 H+ + ferribactin in the cytosol. rxn42091_c, no gene assigned.

poly(ribitol phosphate) wall teichoic acid biosynthesis I (B. subtilis)
- Undecaprenyl diphospho N-acetyl-glucosamine + UDP-N-acetyl-D-mannosamine <=> N-Acetyl-beta-D-mannosaminyl-1,4-N-acetyl-D- glucosaminyldiphosphoundecaprenol + UDP in the cytosol. Udp-N-Acetyl-D-Mannosamine:N-Acetyl-Beta-D-Glucosaminyldiphosphoundecaprenol Beta-1,4-N-Acetylmannosaminyltransferase (EC 2.4.1.187), no gene assigned.

fructoselysine and psicoselysine degradation
- ATP + fructoselysine <=> Fructoselysine 6-phosphate + ADP + H+ in the cytosol. rxn11510 (EC 2.7.1.-, 2.7.1.218), no gene assigned.
- Fructoselysine 6-phosphate + H2O <=> L-Lysine + beta-D-Glucose 6-phosphate in the cytosol. R08125 (EC 3.5.-.-), no gene assigned.

L-methionine biosynthesis IV (archaea)
- 3 H+ + H2S + L-Aspartate4-semialdehyde + 2 Reduced-ferredoxins <=> H2O + Homocysteine + 2 Oxidized-ferredoxins in the cytosol. rxn41427_c (EC 2.8.1.m), no gene assigned.

L-proline biosynthesis II (from arginine)
- H2O + 2 H+ + Citrulline <=> CO2 + NH3 + Ornithine in the cytosol. L-Citrulline N5-carbamoyldihydrolase (EC 3.5.1.20), no gene assigned.

ajugose biosynthesis I (galactinol-dependent)
- Galactinol + Stachyose <=> L-Inositol + Verbascose in the cytosol. RXN-8284 (EC 2.4.1.-), no gene assigned.

hydrogen production I
- NAD + 2 H2 + 2 Oxidized-ferredoxins <=> NADH + 3 H+ + 2 Reduced-ferredoxins in the cytosol. bifurcating [FeFe] hydrogenase (EC 1.12.1.4), no gene assigned.

iron reduction and absorption
- 2 Fe2+ [extracellular] <=> 2 Fe2+ [cytosol]. RXN-9458.ce, no gene assigned.